starch synthesis in Arabidopsis thaliana
Subsystem of Model Exported from COBRA Toolbox (emilpaulitz/PCM), a genome-scale metabolic model of Arabidopsis thaliana. It holds 5 reactions and 14 genes.

1. Phosphoglucomutase, EC 5.4.2.2
   beta-D-glucose 6-phosphate ⇌ Glucose 1-phosphate  (chloroplast)
   Genes: LOC102585015 or lcl_NW_006238955.1_prot_NP_001275333.1_4834 or lcl_NW_006239173.1_prot_XP_006357632.1_24530 or lcl_NW_006239173.1_prot_XP_015169000.1_24531 or lcl_NW_006239332.1_prot_NP_001275281.1_30819

2. G1P adenylyltransferase, EC 2.7.7.27
   Adenosine 5-triphosphate + H+, proton + Glucose 1-phosphate → Diphosphate, Pyrophosphate + ADP-Glucose  (chloroplast)
   Genes: (APS2 [At1g05610] and APL2 [At1g27680]) or (APS2 [At1g05610] and APL4 [At2g21590]) or (APS2 [At1g05610] and APL3 [At4g39210]) or (APS2 [At1g05610] and lcl_NW_006239030.1_prot_NP_001275395.1_13936) or (APL2 [At1g27680] and (lcl_NW_006239040.1_prot_XP_006350010.1_14901 or lcl_NW_006239594.1_prot_NP_001275124.1_35943)) or (APL4 [At2g21590] and (lcl_NW_006239040.1_prot_XP_006350010.1_14901 or lcl_NW_006239594.1_prot_NP_001275124.1_35943)) or (APL3 [At4g39210] and (lcl_NW_006239040.1_prot_XP_006350010.1_14901 or lcl_NW_006239594.1_prot_NP_001275124.1_35943)) or (lcl_NW_006239030.1_prot_NP_001275395.1_13936 and (lcl_NW_006239040.1_prot_XP_006350010.1_14901 or lcl_NW_006239594.1_prot_NP_001275124.1_35943))

3. starch synthase, EC 2.4.1.21
   H2O, water + ADP-Glucose → Adenosine 5-diphosphate + H+, proton + Starch, X+1 glucose units  (chloroplast)
   Genes: LOC102583115 or LOC102600045

4. starch synthase, EC 2.4.1.21
   ADP-Glucose + Starch, X+1 glucose units → Adenosine 5-diphosphate + H+, proton + Starch, X+2 glucose units  (chloroplast)
   Genes: LOC102583115 or LOC102600045

5. starch synthase, EC 2.4.1.21
   ADP-Glucose + Starch, X+2 glucose units → Adenosine 5-diphosphate + H+, proton + Starch, X+3 glucose units  (chloroplast)
   Genes: LOC102583115 or LOC102600045

Genes: LOC102585015, lcl_NW_006238955.1_prot_NP_001275333.1_4834, lcl_NW_006239173.1_prot_XP_006357632.1_24530, lcl_NW_006239173.1_prot_XP_015169000.1_24531, lcl_NW_006239332.1_prot_NP_001275281.1_30819, APS2, APL2, APL4, APL3, lcl_NW_006239030.1_prot_NP_001275395.1_13936, lcl_NW_006239040.1_prot_XP_006350010.1_14901, lcl_NW_006239594.1_prot_NP_001275124.1_35943, LOC102583115, LOC102600045